One subsystem of GBS_model (Metcalf-Lab/GBScolonization2022), a genome-scale metabolic model of an organism or community that the file does not name: 7 reactions and 4 genes.
The model file names no subsystems; reactions are grouped by the subsystem or pathway that their identifiers have in BiGG, VMH, KEGG or MetaCyc, so a group may be only a fragment of its pathway.

- L-Arabinose + H+ + Nicotinamide adenine dinucleotide phosphate - reduced <-> Nicotinamide adenine dinucleotide phosphate + L Arabinitol in the cytosol. Arabinose reductase (EC 1.1.1.2, 1.1.1.21), encoded by WP_000451356.1.
- H2O + Cellobiose -> 2 D-Glucose in the extracellular space. Beta glucosidase  cellobiose (EC 3.2.1.21, 3.2.1.74), encoded by WP_000215675.1.
- H2O + Alpha Methyl D glucoside -> D-Glucose + Methanol in the extracellular space. Beta glucosidase  methyl alpha D glucoside (EC 3.2.1.21), encoded by WP_000215675.1.
- H2O + Beta Methylglucoside -> D-Glucose + Methanol in the extracellular space. Beta glucosidase (EC 3.2.1.21), encoded by WP_000215675.1.
- ATP + 2-Inosose -> ADP + Dihydroxyacetone phosphate + 2 H+ + Malonate semialdehyde in the cytosol. Inositol catabolic reactions  lumped, encoded by WP_001018987.1.
- 2 H2O + Dextrin -> 2 D-Glucose in the cytosol. Maltodextrin glucosidase  dextrin, encoded by WP_000716724.1.
- H2O + Salicin 6-phosphate -> D-Glucose 6-phosphate + 2 Hydroxymethyl phenol in the cytosol. Salicin 6 phosphate glucohydrolase (EC 3.2.1.86), no gene assigned.

Genes: WP_000451356.1, WP_000215675.1, WP_001018987.1, WP_000716724.1

Subsystem: Carbohydrates and related molecules